EMBL GEMs Comamonas aquatica CJG: Transport, Outer Membrane
Organism: Comamonas aquatica CJG
19 reactions and 8 genes.
The model file names no subsystems; reactions are grouped by the subsystem or pathway that their identifiers have in BiGG, VMH, KEGG or MetaCyc, so a group may be only a fragment of its pathway.

reaction | equation | compartment | EC | gene rule | PMID
3,4DHBZt2 | 3,4-Dihydroxybenzoate [extracellular space] <-> 3,4-Dihydroxybenzoate [periplasm] | several | - | WP_045266522.1 | -
4-hydroxybenzaldehyde transport via diffusion (extracellular to periplasm) | 4-Hydroxybenzaldehyde [extracellular space] <-> 4-Hydroxybenzaldehyde [periplasm] | several | - | WP_045265843.1 | -
4-Hydroxybenzoate transport (extracellular) | 4-Hydroxybenzoate [extracellular space] <-> 4-Hydroxybenzoate [periplasm] | several | - | WP_045265843.1 | -
Arsenate transporter (extracellular to periplasm) | Arsenate [extracellular space] <-> Arsenate [periplasm] | several | - | WP_045265843.1 | -
Benzoate transport via diffusion (extracellular to periplasm) | Benzoate [extracellular space] <-> Benzoate [periplasm] | several | - | WP_045265843.1 | -
Catechol transport via diffusion  extracellular to periplasm | Catechol [extracellular space] <-> Catechol [periplasm] | several | - | - | -
CHOLS LPAREN ex RPAREN | Choline sulfate [extracellular space] <-> Choline sulfate [periplasm] | several | - | WP_045267152.1 | -
Cromate transport via diffusion (extracellular to periplasm) | Chromate [extracellular space] <-> Chromate [periplasm] | several | - | WP_045265843.1 | -
Fe-enterobactin transport via ton system (extracellular) | Fe-enterobactin [extracellular space] + H+ [periplasm] -> H+ [cytosol] + Fe-enterobactin [periplasm] | several | - | - | -
Guanine transport via diffusion (extracellular to periplasm) | Guanine [extracellular space] <-> Guanine [periplasm] | several | - | WP_045265843.1 | -
4-hydroxyphenylacetate transport via diffusion (extracellular to periplasm) | 4-Hydroxyphenylacetate [extracellular space] <-> 4-Hydroxyphenylacetate [periplasm] | several | - | - | -
Isobutyrate transport via diffusion (extracellular to periplasm) | Isobutyrate [extracellular space] <-> Isobutyrate [periplasm] | several | - | WP_045265843.1 | -
KDO(2)-lipid IV A transport via vector (periplasm to extracellular) | KDO(2)-lipid IV(A) [periplasm] -> KDO(2)-lipid IV(A) [extracellular space] | several | - | - | -
Toluene  outer membrane porin transport | Toluene [extracellular space] <-> Toluene [periplasm] | several | - | WP_045265843.1 | -
Vanillin transport via diffusion  extracellular to periplasm | Vanillin [extracellular space] <-> Vanillin [periplasm] | several | - | - | -
Novobiocin transport via diffusion (extracellular to periplasm) | Novobiocin [extracellular space] <-> Novobiocin [periplasm] | several | - | none (spontaneous) | -
Novobiocin transport via TolC system | H+ [periplasm] + Novobiocin [periplasm] -> H+ [cytosol] + Novobiocin [extracellular space] | several | - | (WP_045265653.1 and WP_052662703.1 and WP_083215127.1) or (WP_045266646.1 and WP_052662634.1 and WP_083215127.1) or (WP_045266646.1 and WP_052662703.1 and WP_083215127.1) | -
Rifampin transport via diffusion (extracellular to periplasm) | Rifampin [extracellular space] <-> Rifampin [periplasm] | several | - | none (spontaneous) | -
Rifampin transport via TolC system | H+ [periplasm] + Rifampin [periplasm] -> H+ [cytosol] + Rifampin [extracellular space] | several | - | (WP_045265653.1 and WP_052662703.1 and WP_083215127.1) or (WP_045266646.1 and WP_052662634.1 and WP_083215127.1) or (WP_045266646.1 and WP_052662703.1 and WP_083215127.1) | -

Genes: WP_045266522.1, WP_045265843.1, WP_045267152.1, WP_045265653.1, WP_052662703.1, WP_083215127.1, WP_045266646.1, WP_052662634.1